# Citrate cycle (TCA cycle) - Pandoraea sp. XJJ-1
KEGG pathway panx00020
Organism: Pandoraea sp. XJJ-1 (Prokaryotes > Bacteria > Betaproteobacteria > Pandoraea)
Projected from a reference pathway through KEGG orthologs, so not all of it need apply to this organism.
Only part of this genome's gene assignments is listed here.
Class: Metabolism > Carbohydrate metabolism

Citrate cycle, first carbon oxidation, oxaloacetate => 2-oxoglutarate (module M00010, complete in this genome):
(1) Oxaloacetate + Acetyl-CoA <=> Citrate. Citrate + CoA <=> Acetyl-CoA + H2O + Oxaloacetate (R00351, EC 2.3.3.5). Catalysed by 2-methylcitrate synthase: prpC (OYT13_15245).
(2) Citrate <=> Isocitrate. Citrate <=> cis-Aconitate + H2O (R01325, EC 4.2.1.3). Catalysed by aconitate hydratase 2 / 2-methylisocitrate dehydratase: acnB (OYT13_00155); aconitate hydratase A / 2-methylisocitrate dehydratase: acnA (OYT13_07355), acnA (OYT13_08645). Then: Isocitrate <=> cis-Aconitate + H2O (R01900, EC 4.2.1.3). Catalysed by aconitate hydratase 2 / 2-methylisocitrate dehydratase: acnB; aconitate hydratase A / 2-methylisocitrate dehydratase: acnA. Alternatively: Citrate <=> Isocitrate (R01324, EC 4.2.1.3). Catalysed by aconitate hydratase 2 / 2-methylisocitrate dehydratase: acnB; aconitate hydratase A / 2-methylisocitrate dehydratase: acnA.
(3) Isocitrate => 2-Oxoglutarate. Isocitrate + NADP+ <=> Oxalosuccinate + NADPH + H+ (R01899, EC 1.1.1.42). Catalysed by isocitrate dehydrogenase: icd (OYT13_19485). Then: Oxalosuccinate <=> 2-Oxoglutarate + CO2 (R00268, EC 1.1.1.42). Catalysed by isocitrate dehydrogenase: icd. Alternatively: Isocitrate + NADP+ <=> 2-Oxoglutarate + CO2 + NADPH + H+ (R00267, EC 1.1.1.42). Catalysed by isocitrate dehydrogenase: icd.

Citrate cycle, second carbon oxidation, 2-oxoglutarate => oxaloacetate (module M00011, complete in this genome):
(1) 2-Oxoglutarate + Enzyme N6-(lipoyl)lysine => [Dihydrolipoyllysine-residue succinyltransferase] S-succinyldihydrolipoyllysine. Reaction R00621 then R03316 or R01700.
(2) [Dihydrolipoyllysine-residue succinyltransferase] S-succinyldihydrolipoyllysine <=> Succinyl-CoA + Enzyme N6-(dihydrolipoyl)lysine. Succinyl-CoA + Enzyme N6-(dihydrolipoyl)lysine <=> CoA + [Dihydrolipoyllysine-residue succinyltransferase] S-succinyldihydrolipoyllysine (R02570, EC 2.3.1.61). Catalysed by 2-oxoglutarate dehydrogenase E2 component (dihydrolipoamide succinyltransferase): odhB (OYT13_13660).
(3) Enzyme N6-(dihydrolipoyl)lysine <=> Enzyme N6-(lipoyl)lysine. Enzyme N6-(dihydrolipoyl)lysine + NAD+ <=> Enzyme N6-(lipoyl)lysine + NADH + H+ (R07618, EC 1.8.1.4). Catalysed by dihydrolipoyl dehydrogenase: lpdA (OYT13_09195), lpdA (OYT13_13655).
(4) Succinyl-CoA <=> Succinate. ATP + Succinate + CoA <=> ADP + Orthophosphate + Succinyl-CoA (R00405, EC 6.2.1.5). Catalysed by succinyl-CoA synthetase alpha subunit: sucD (OYT13_21435); succinyl-CoA synthetase beta subunit: sucC (OYT13_21440).
(5) Succinate <=> Fumarate. Quinone + Succinate <=> Hydroquinone + Fumarate (R02164, EC 1.3.5.1). Catalysed by succinate dehydrogenase flavoprotein subunit: sdhA (OYT13_08680); succinate dehydrogenase cytochrome b subunit: sdhC (OYT13_08670); succinate dehydrogenase membrane anchor subunit: sdhD (OYT13_08675).
(6) Fumarate <=> (S)-Malate. (S)-Malate <=> Fumarate + H2O (R01082, EC 4.2.1.2). Catalysed by fumarate hydratase, class II: fumC (OYT13_24640).
(7) (S)-Malate => Oxaloacetate. Reaction R00342 or R00361.

Pyruvate oxidation, pyruvate => acetyl-CoA (module M00307, complete in this genome):
(1) Pyruvate + Thiamin diphosphate => 2-(alpha-Hydroxyethyl)thiamine diphosphate. Pyruvate + Thiamin diphosphate <=> 2-(alpha-Hydroxyethyl)thiamine diphosphate + CO2 (R00014, EC 1.2.4.1). Catalysed by pyruvate dehydrogenase E1 component: aceE (OYT13_09180).
(2) 2-(alpha-Hydroxyethyl)thiamine diphosphate + Enzyme N6-(lipoyl)lysine <=> [Dihydrolipoyllysine-residue acetyltransferase] S-acetyldihydrolipoyllysine + Thiamin diphosphate (R03270, EC 1.2.4.1). Catalysed by pyruvate dehydrogenase E1 component: aceE.
(3) [Dihydrolipoyllysine-residue acetyltransferase] S-acetyldihydrolipoyllysine <=> Acetyl-CoA + Enzyme N6-(dihydrolipoyl)lysine. Acetyl-CoA + Enzyme N6-(dihydrolipoyl)lysine <=> CoA + [Dihydrolipoyllysine-residue acetyltransferase] S-acetyldihydrolipoyllysine (R02569, EC 2.3.1.12). Catalysed by pyruvate dehydrogenase E2 component (dihydrolipoyllysine-residue acetyltransferase): aceF (OYT13_09185).
  Alternative to steps 1-3: Pyruvate => Acetyl-CoA. Pyruvate + CoA + NAD+ <=> Acetyl-CoA + CO2 + NADH + H+ (R00209, EC 1.2.1.104). Catalysed by pyruvate dehydrogenase E1 component: aceE; dihydrolipoyl dehydrogenase: lpdA; pyruvate dehydrogenase E2 component (dihydrolipoyllysine-residue acetyltransferase): aceF.
(4) Enzyme N6-(dihydrolipoyl)lysine <=> Enzyme N6-(lipoyl)lysine. Reaction R07618 (lpdA), as in step 3 of module M00011.

Modules complete in this genome:
  Citrate cycle, first carbon oxidation, oxaloacetate => 2-oxoglutarate (M00010)
  Citrate cycle, second carbon oxidation, 2-oxoglutarate => oxaloacetate (M00011)
  Gluconeogenesis, oxaloacetate => fructose-6P (M00003)
  Pyruvate oxidation, pyruvate => acetyl-CoA (M00307)
  Methylcitrate cycle (M00982)
